One subsystem of Astrocyte with PAP GSMM (SchroederLabWSU/ecMMU1868-TPS), a genome-scale metabolic model of Mus musculus: 223 reactions and 69 genes (part 1 of 2).

- 17Beta-Hydroxy-5Alpha-Androstan-3-One + 3'-Phosphoadenylyl Sulfate + 4.61292 prot_P52843 => 5Alpha-Dihydrotestosterone Sulfate + H+ + Adenosine 3,5-Bismonophosphate in the cytoplasm. 5alpha-Dihydrotestosterone sulfotransferase, encoded by Sult2a1.
- 17Beta-Hydroxy-5Alpha-Androstan-3-One + 3'-Phosphoadenylyl Sulfate + 116.612 prot_V9GWV0 => 5Alpha-Dihydrotestosterone Sulfate + H+ + Adenosine 3,5-Bismonophosphate in the cytoplasm. 5alpha-Dihydrotestosterone sulfotransferase, encoded by Sult2a6.
- 17Beta-Hydroxy-5Alpha-Androstan-3-One + 3'-Phosphoadenylyl Sulfate + 4.26369 prot_D3Z6M7 => 5Alpha-Dihydrotestosterone Sulfate + H+ + Adenosine 3,5-Bismonophosphate in the cytoplasm. 5alpha-Dihydrotestosterone sulfotransferase, encoded by Sult2a5.
- 17Beta-Hydroxy-5Alpha-Androstan-3-One + 3'-Phosphoadenylyl Sulfate + 9.24722 prot_D3Z1W5 => 5Alpha-Dihydrotestosterone Sulfate + H+ + Adenosine 3,5-Bismonophosphate in the cytoplasm. 5alpha-Dihydrotestosterone sulfotransferase, encoded by Sult2a3.
- 17Beta-Hydroxy-5Alpha-Androstan-3-One + 3'-Phosphoadenylyl Sulfate + 4.26369 prot_D3Z6M7 => 5Alpha-Dihydrotestosterone Sulfate + H+ + Adenosine 3,5-Bismonophosphate in the cytoplasm. 5alpha-Dihydrotestosterone sulfotransferase, encoded by Sult2a4.
- 17Beta-Hydroxy-5Alpha-Androstan-3-One + 3'-Phosphoadenylyl Sulfate + 12.3781 prot_D3Z2P8 => 5Alpha-Dihydrotestosterone Sulfate + H+ + Adenosine 3,5-Bismonophosphate in the cytoplasm. 5alpha-Dihydrotestosterone sulfotransferase, encoded by Sult1a1.
- 16Alpha-Hydroxyestrone [endoplasmic_reticulum] + H+ [endoplasmic_reticulum] + NADH [endoplasmic_reticulum] + 0.915963 prot_standard [cytoplasm] => Estriol [endoplasmic_reticulum] + NAD+ [endoplasmic_reticulum]. ESTR2r, no gene assigned.
- Estriol [endoplasmic_reticulum] + 0.0118198 prot_Q91WH2 [cytoplasm] + Uridine-5'-Diphosphate-Glucuronate [endoplasmic_reticulum] => 16-Glucuronide-Estriol [endoplasmic_reticulum] + Uridine Diphosphate [endoplasmic_reticulum]. UDP-glucuronosyltransferase 1-10 precursor, microsomal (EC 2.4.1.17), encoded by Ugt2b38.
- Mono(Glucosyluronic Acid)Bilirubin [endoplasmic_reticulum] + 0.0117232 prot_Q6XL46 [cytoplasm] + Uridine Diphosphate [endoplasmic_reticulum] => Bilirubin [endoplasmic_reticulum] + Uridine-5'-Diphosphate-Glucuronate [endoplasmic_reticulum]. UDP-Glucuronosyltransferase 1-10 Precursor, Microsomal (reversible), encoded by Ugt1a9.
- Bilirubin [endoplasmic_reticulum] + 0.0117232 prot_Q6XL46 [cytoplasm] + Uridine-5'-Diphosphate-Glucuronate [endoplasmic_reticulum] => Mono(Glucosyluronic Acid)Bilirubin [endoplasmic_reticulum] + Uridine Diphosphate [endoplasmic_reticulum]. UDP-Glucuronosyltransferase 1-10 Precursor, Microsomal, encoded by Ugt1a9.
- Mono(Glucosyluronic Acid)Bilirubin [endoplasmic_reticulum] + 0.00440014 prot_D3Z7G0 [cytoplasm] + Uridine Diphosphate [endoplasmic_reticulum] => Bilirubin [endoplasmic_reticulum] + Uridine-5'-Diphosphate-Glucuronate [endoplasmic_reticulum]. UDP-Glucuronosyltransferase 1-10 Precursor, Microsomal (reversible), encoded by Ugt1a10.
- Bilirubin [endoplasmic_reticulum] + 0.00440014 prot_D3Z7G0 [cytoplasm] + Uridine-5'-Diphosphate-Glucuronate [endoplasmic_reticulum] => Mono(Glucosyluronic Acid)Bilirubin [endoplasmic_reticulum] + Uridine Diphosphate [endoplasmic_reticulum]. UDP-Glucuronosyltransferase 1-10 Precursor, Microsomal, encoded by Ugt1a10.
- Bilirubin [endoplasmic_reticulum] + 0.0117232 prot_Q6XL46 [cytoplasm] + 2 Uridine-5'-Diphosphate-Glucuronate [endoplasmic_reticulum] => Bis(Beta-Glucosyluronate)Bilirubin [endoplasmic_reticulum] + 2 Uridine Diphosphate [endoplasmic_reticulum]. UDP-glucuronosyltransferase 1-10 precursor, microsomal (EC 2.4.1.95), encoded by Ugt1a9.
- Bilirubin [endoplasmic_reticulum] + 0.00440014 prot_D3Z7G0 [cytoplasm] + 2 Uridine-5'-Diphosphate-Glucuronate [endoplasmic_reticulum] => Bis(Beta-Glucosyluronate)Bilirubin [endoplasmic_reticulum] + 2 Uridine Diphosphate [endoplasmic_reticulum]. UDP-glucuronosyltransferase 1-10 precursor, microsomal (EC 2.4.1.95), encoded by Ugt1a10.
- Bilirubin [endoplasmic_reticulum] + 0.0035425 prot_D3YZE6 [cytoplasm] + 2 Uridine-5'-Diphosphate-Glucuronate [endoplasmic_reticulum] => Bis(Beta-Glucosyluronate)Bilirubin [endoplasmic_reticulum] + 2 Uridine Diphosphate [endoplasmic_reticulum]. UDP-glucuronosyltransferase 1-10 precursor, microsomal (EC 2.4.1.95), encoded by Ugt1a6a.
- Bilirubin [endoplasmic_reticulum] + 3.64228 prot_D6RH94 [cytoplasm] + 2 Uridine-5'-Diphosphate-Glucuronate [endoplasmic_reticulum] => Bis(Beta-Glucosyluronate)Bilirubin [endoplasmic_reticulum] + 2 Uridine Diphosphate [endoplasmic_reticulum]. UDP-glucuronosyltransferase 1-10 precursor, microsomal (EC 2.4.1.95), encoded by Ugt1a7c.
- Bilirubin [endoplasmic_reticulum] + 0.0117348 prot_K9J7B2 [cytoplasm] + 2 Uridine-5'-Diphosphate-Glucuronate [endoplasmic_reticulum] => Bis(Beta-Glucosyluronate)Bilirubin [endoplasmic_reticulum] + 2 Uridine Diphosphate [endoplasmic_reticulum]. UDP-glucuronosyltransferase 1-10 precursor, microsomal (EC 2.4.1.95), encoded by Ugt1a6b.
- Bilirubin [endoplasmic_reticulum] + 0.0116537 prot_B2RT14 [cytoplasm] + 2 Uridine-5'-Diphosphate-Glucuronate [endoplasmic_reticulum] => Bis(Beta-Glucosyluronate)Bilirubin [endoplasmic_reticulum] + 2 Uridine Diphosphate [endoplasmic_reticulum]. UDP-glucuronosyltransferase 1-10 precursor, microsomal (EC 2.4.1.95), encoded by Ugt1a5.
- Bilirubin [endoplasmic_reticulum] + 0.0116948 prot_P70691 [cytoplasm] + 2 Uridine-5'-Diphosphate-Glucuronate [endoplasmic_reticulum] => Bis(Beta-Glucosyluronate)Bilirubin [endoplasmic_reticulum] + 2 Uridine Diphosphate [endoplasmic_reticulum]. UDP-glucuronosyltransferase 1-10 precursor, microsomal (EC 2.4.1.95), encoded by Ugt1a2.
- Bilirubin [endoplasmic_reticulum] + 0.0116487 prot_Q63886 [cytoplasm] + 2 Uridine-5'-Diphosphate-Glucuronate [endoplasmic_reticulum] => Bis(Beta-Glucosyluronate)Bilirubin [endoplasmic_reticulum] + 2 Uridine Diphosphate [endoplasmic_reticulum]. UDP-glucuronosyltransferase 1-10 precursor, microsomal (EC 2.4.1.95), encoded by Ugt1a1.
- Estrone [endoplasmic_reticulum] + 0.0117232 prot_Q6XL46 [cytoplasm] + Uridine-5'-Diphosphate-Glucuronate [endoplasmic_reticulum] => Estrone 3-Glucosiduronic Acid [endoplasmic_reticulum] + Uridine Diphosphate [endoplasmic_reticulum]. UDP-glucuronosyltransferase 1-10 precursor, microsomal (EC 2.4.1.17), encoded by Ugt1a9.
- Estrone [endoplasmic_reticulum] + 0.00440014 prot_D3Z7G0 [cytoplasm] + Uridine-5'-Diphosphate-Glucuronate [endoplasmic_reticulum] => Estrone 3-Glucosiduronic Acid [endoplasmic_reticulum] + Uridine Diphosphate [endoplasmic_reticulum]. UDP-glucuronosyltransferase 1-10 precursor, microsomal (EC 2.4.1.17), encoded by Ugt1a10.
- Androsterone [endoplasmic_reticulum] + 0.0117464 prot_Q3UEI8 [cytoplasm] + Uridine-5'-Diphosphate-Glucuronate [endoplasmic_reticulum] => Androsterone 3-Glucosiduronic Acid [endoplasmic_reticulum] + Uridine Diphosphate [endoplasmic_reticulum]. UDP-glucuronosyltransferase 1-10 precursor, microsomal (EC 2.4.1.17), encoded by Ugt2b35.
- Androsterone [endoplasmic_reticulum] + 0.0113713 prot_B7ZP03 [cytoplasm] + Uridine-5'-Diphosphate-Glucuronate [endoplasmic_reticulum] => Androsterone 3-Glucosiduronic Acid [endoplasmic_reticulum] + Uridine Diphosphate [endoplasmic_reticulum]. UDP-glucuronosyltransferase 1-10 precursor, microsomal (EC 2.4.1.17), encoded by Ugt2b36.
- Androsterone [endoplasmic_reticulum] + 0.0117232 prot_Q6XL46 [cytoplasm] + Uridine-5'-Diphosphate-Glucuronate [endoplasmic_reticulum] => Androsterone 3-Glucosiduronic Acid [endoplasmic_reticulum] + Uridine Diphosphate [endoplasmic_reticulum]. UDP-glucuronosyltransferase 1-10 precursor, microsomal (EC 2.4.1.17), encoded by Ugt1a9.
- Androsterone [endoplasmic_reticulum] + 0.00440014 prot_D3Z7G0 [cytoplasm] + Uridine-5'-Diphosphate-Glucuronate [endoplasmic_reticulum] => Androsterone 3-Glucosiduronic Acid [endoplasmic_reticulum] + Uridine Diphosphate [endoplasmic_reticulum]. UDP-glucuronosyltransferase 1-10 precursor, microsomal (EC 2.4.1.17), encoded by Ugt1a10.
- Androsterone [endoplasmic_reticulum] + 0.0118091 prot_Q8K169 [cytoplasm] + Uridine-5'-Diphosphate-Glucuronate [endoplasmic_reticulum] => Androsterone 3-Glucosiduronic Acid [endoplasmic_reticulum] + Uridine Diphosphate [endoplasmic_reticulum]. UDP-glucuronosyltransferase 1-10 precursor, microsomal (EC 2.4.1.17), encoded by Ugt2b5.
- Androsterone [endoplasmic_reticulum] + 0.0117978 prot_Q8VCN3 [cytoplasm] + Uridine-5'-Diphosphate-Glucuronate [endoplasmic_reticulum] => Androsterone 3-Glucosiduronic Acid [endoplasmic_reticulum] + Uridine Diphosphate [endoplasmic_reticulum]. UDP-glucuronosyltransferase 1-10 precursor, microsomal (EC 2.4.1.17), encoded by Ugt2b37.
- Androsterone [endoplasmic_reticulum] + 0.0118198 prot_Q91WH2 [cytoplasm] + Uridine-5'-Diphosphate-Glucuronate [endoplasmic_reticulum] => Androsterone 3-Glucosiduronic Acid [endoplasmic_reticulum] + Uridine Diphosphate [endoplasmic_reticulum]. UDP-glucuronosyltransferase 1-10 precursor, microsomal (EC 2.4.1.17), encoded by Ugt2b38.
- Androsterone [endoplasmic_reticulum] + 0.01167 prot_Q8R084 [cytoplasm] + Uridine-5'-Diphosphate-Glucuronate [endoplasmic_reticulum] => Androsterone 3-Glucosiduronic Acid [endoplasmic_reticulum] + Uridine Diphosphate [endoplasmic_reticulum]. UDP-glucuronosyltransferase 1-10 precursor, microsomal (EC 2.4.1.17), encoded by Ugt2b1.
- 0.0117232 prot_Q6XL46 [cytoplasm] + Testosterone [endoplasmic_reticulum] + Uridine-5'-Diphosphate-Glucuronate [endoplasmic_reticulum] => Testosterone 3-Glucosiduronic Acid [endoplasmic_reticulum] + Uridine Diphosphate [endoplasmic_reticulum]. UDP-glucuronosyltransferase 1-10 precursor, microsomal (EC 2.4.1.17), encoded by Ugt1a9.
- 0.00440014 prot_D3Z7G0 [cytoplasm] + Testosterone [endoplasmic_reticulum] + Uridine-5'-Diphosphate-Glucuronate [endoplasmic_reticulum] => Testosterone 3-Glucosiduronic Acid [endoplasmic_reticulum] + Uridine Diphosphate [endoplasmic_reticulum]. UDP-glucuronosyltransferase 1-10 precursor, microsomal (EC 2.4.1.17), encoded by Ugt1a10.
- 0.0118091 prot_Q8K169 [cytoplasm] + Testosterone [endoplasmic_reticulum] + Uridine-5'-Diphosphate-Glucuronate [endoplasmic_reticulum] => Testosterone 3-Glucosiduronic Acid [endoplasmic_reticulum] + Uridine Diphosphate [endoplasmic_reticulum]. UDP-glucuronosyltransferase 1-10 precursor, microsomal (EC 2.4.1.17), encoded by Ugt2b5.
- 0.0117978 prot_Q8VCN3 [cytoplasm] + Testosterone [endoplasmic_reticulum] + Uridine-5'-Diphosphate-Glucuronate [endoplasmic_reticulum] => Testosterone 3-Glucosiduronic Acid [endoplasmic_reticulum] + Uridine Diphosphate [endoplasmic_reticulum]. UDP-glucuronosyltransferase 1-10 precursor, microsomal (EC 2.4.1.17), encoded by Ugt2b37.
- 0.0118198 prot_Q91WH2 [cytoplasm] + Testosterone [endoplasmic_reticulum] + Uridine-5'-Diphosphate-Glucuronate [endoplasmic_reticulum] => Testosterone 3-Glucosiduronic Acid [endoplasmic_reticulum] + Uridine Diphosphate [endoplasmic_reticulum]. UDP-glucuronosyltransferase 1-10 precursor, microsomal (EC 2.4.1.17), encoded by Ugt2b38.
- Estradiol [endoplasmic_reticulum] + 0.0117232 prot_Q6XL46 [cytoplasm] + Uridine-5'-Diphosphate-Glucuronate [endoplasmic_reticulum] => 17Beta-Estradiol 3-Glucosiduronic Acid [endoplasmic_reticulum] + Uridine Diphosphate [endoplasmic_reticulum]. UDP-glucuronosyltransferase 1-10 precursor, microsomal (EC 2.4.1.17), encoded by Ugt1a9.
- Estradiol [endoplasmic_reticulum] + 0.00440014 prot_D3Z7G0 [cytoplasm] + Uridine-5'-Diphosphate-Glucuronate [endoplasmic_reticulum] => 17Beta-Estradiol 3-Glucosiduronic Acid [endoplasmic_reticulum] + Uridine Diphosphate [endoplasmic_reticulum]. UDP-glucuronosyltransferase 1-10 precursor, microsomal (EC 2.4.1.17), encoded by Ugt1a10.
- 3Alpha-Hydroxy-5Beta-Androstan-17-One [endoplasmic_reticulum] + 0.0117232 prot_Q6XL46 [cytoplasm] + Uridine-5'-Diphosphate-Glucuronate [endoplasmic_reticulum] => 3Alpha-Hydroxy-5Beta-Androstan-17-One 3-Glucosiduronic Acid [endoplasmic_reticulum] + Uridine Diphosphate [endoplasmic_reticulum]. UDP-glucuronosyltransferase 1-10 precursor, microsomal (EC 2.4.1.17), encoded by Ugt1a9.
- 3Alpha-Hydroxy-5Beta-Androstan-17-One [endoplasmic_reticulum] + 0.00440014 prot_D3Z7G0 [cytoplasm] + Uridine-5'-Diphosphate-Glucuronate [endoplasmic_reticulum] => 3Alpha-Hydroxy-5Beta-Androstan-17-One 3-Glucosiduronic Acid [endoplasmic_reticulum] + Uridine Diphosphate [endoplasmic_reticulum]. UDP-glucuronosyltransferase 1-10 precursor, microsomal (EC 2.4.1.17), encoded by Ugt1a10.
- Estriol [endoplasmic_reticulum] + 0.00972736 prot_E9PZ30 [cytoplasm] + Uridine-5'-Diphosphate-Glucuronate [endoplasmic_reticulum] => 16-Glucuronide-Estriol [endoplasmic_reticulum] + Uridine Diphosphate [endoplasmic_reticulum]. UDP-glucuronosyltransferase 1-10 precursor, microsomal (EC 2.4.1.17), encoded by Ugt2b34.
- Estriol [endoplasmic_reticulum] + 0.0117978 prot_Q8VCN3 [cytoplasm] + Uridine-5'-Diphosphate-Glucuronate [endoplasmic_reticulum] => 16-Glucuronide-Estriol [endoplasmic_reticulum] + Uridine Diphosphate [endoplasmic_reticulum]. UDP-glucuronosyltransferase 1-10 precursor, microsomal (EC 2.4.1.17), encoded by Ugt2b37.
- Estriol [endoplasmic_reticulum] + 0.0118091 prot_Q8K169 [cytoplasm] + Uridine-5'-Diphosphate-Glucuronate [endoplasmic_reticulum] => 16-Glucuronide-Estriol [endoplasmic_reticulum] + Uridine Diphosphate [endoplasmic_reticulum]. UDP-glucuronosyltransferase 1-10 precursor, microsomal (EC 2.4.1.17), encoded by Ugt2b5.
- Estriol [endoplasmic_reticulum] + 0.0113713 prot_B7ZP03 [cytoplasm] + Uridine-5'-Diphosphate-Glucuronate [endoplasmic_reticulum] => 16-Glucuronide-Estriol [endoplasmic_reticulum] + Uridine Diphosphate [endoplasmic_reticulum]. UDP-glucuronosyltransferase 1-10 precursor, microsomal (EC 2.4.1.17), encoded by Ugt2b36.
- Estriol [endoplasmic_reticulum] + 0.0117464 prot_Q3UEI8 [cytoplasm] + Uridine-5'-Diphosphate-Glucuronate [endoplasmic_reticulum] => 16-Glucuronide-Estriol [endoplasmic_reticulum] + Uridine Diphosphate [endoplasmic_reticulum]. UDP-glucuronosyltransferase 1-10 precursor, microsomal (EC 2.4.1.17), encoded by Ugt2b35.
- Estriol [endoplasmic_reticulum] + 0.01167 prot_Q8R084 [cytoplasm] + Uridine-5'-Diphosphate-Glucuronate [endoplasmic_reticulum] => 16-Glucuronide-Estriol [endoplasmic_reticulum] + Uridine Diphosphate [endoplasmic_reticulum]. UDP-glucuronosyltransferase 1-10 precursor, microsomal (EC 2.4.1.17), encoded by Ugt2b1.
- Estriol [endoplasmic_reticulum] + 0.0117232 prot_Q6XL46 [cytoplasm] + Uridine-5'-Diphosphate-Glucuronate [endoplasmic_reticulum] => 16-Glucuronide-Estriol [endoplasmic_reticulum] + Uridine Diphosphate [endoplasmic_reticulum]. UDP-glucuronosyltransferase 1-10 precursor, microsomal (EC 2.4.1.17), encoded by Ugt1a9.
- Estriol [endoplasmic_reticulum] + 0.00440014 prot_D3Z7G0 [cytoplasm] + Uridine-5'-Diphosphate-Glucuronate [endoplasmic_reticulum] => 16-Glucuronide-Estriol [endoplasmic_reticulum] + Uridine Diphosphate [endoplasmic_reticulum]. UDP-glucuronosyltransferase 1-10 precursor, microsomal (EC 2.4.1.17), encoded by Ugt1a10.
- 17Beta-Hydroxy-5Alpha-Androstan-3-One [endoplasmic_reticulum] + 0.0118091 prot_Q8K169 [cytoplasm] + Uridine-5'-Diphosphate-Glucuronate [endoplasmic_reticulum] => 5Alpha-Dihydrotestosterone Glucuronide [endoplasmic_reticulum] + Uridine Diphosphate [endoplasmic_reticulum]. UDP-glucuronosyltransferase 1-10 precursor, microsomal, encoded by Ugt2b5.
- 17Beta-Hydroxy-5Alpha-Androstan-3-One [endoplasmic_reticulum] + 0.0117978 prot_Q8VCN3 [cytoplasm] + Uridine-5'-Diphosphate-Glucuronate [endoplasmic_reticulum] => 5Alpha-Dihydrotestosterone Glucuronide [endoplasmic_reticulum] + Uridine Diphosphate [endoplasmic_reticulum]. UDP-glucuronosyltransferase 1-10 precursor, microsomal, encoded by Ugt2b37.
- 17Beta-Hydroxy-5Alpha-Androstan-3-One [endoplasmic_reticulum] + 0.0118198 prot_Q91WH2 [cytoplasm] + Uridine-5'-Diphosphate-Glucuronate [endoplasmic_reticulum] => 5Alpha-Dihydrotestosterone Glucuronide [endoplasmic_reticulum] + Uridine Diphosphate [endoplasmic_reticulum]. UDP-glucuronosyltransferase 1-10 precursor, microsomal, encoded by Ugt2b38.
- 3Alpha,7Alpha,12Alpha-Trihydroxy-5Beta-Cholest-24-Enoyl Coenzyme A [mitochondrion] + H2O [mitochondrion] + 0.112645 prot_P51660 [cytoplasm] => (24R,25R)-3Alpha,7Alpha,12Alpha,24-Tetrahydroxy-5Beta-Cholestan-26-Oyl Coenzyme A [mitochondrion]. 3Alpha, 7Alpha, 12Alpha-Trihydroxy-5Beta-Cholest-24-Enoyl Coenzyme A Hydratase, encoded by Hsd17b4.
- (24R,25R)-3Alpha,7Alpha,12Alpha,24-Tetrahydroxy-5Beta-Cholestan-26-Oyl Coenzyme A [mitochondrion] + NAD+ [mitochondrion] + 1.87659 prot_A2AFQ2 [cytoplasm] => 3A,7A,12A-Trihydroxy-5B-24-Oxocholestanoyl Coenzyme A [mitochondrion] + H+ [mitochondrion] + NADH [mitochondrion]. 3-Hydroxyacyl Coenzyme A Dehydrogenase, encoded by Hsd17b10.
- 3A,7A,12A-Trihydroxy-5B-24-Oxocholestanoyl Coenzyme A [mitochondrion] + H+ [mitochondrion] + NADH [mitochondrion] + 1.87659 prot_A2AFQ2 [cytoplasm] => (24R,25R)-3Alpha,7Alpha,12Alpha,24-Tetrahydroxy-5Beta-Cholestan-26-Oyl Coenzyme A [mitochondrion] + NAD+ [mitochondrion]. 3-Hydroxyacyl Coenzyme A Dehydrogenase (reversible), encoded by Hsd17b10.
- (24R,25R)-3Alpha,7Alpha,12Alpha,24-Tetrahydroxy-5Beta-Cholestan-26-Oyl Coenzyme A [mitochondrion] + NAD+ [mitochondrion] + 0.00405221 prot_Q8BMS1 [cytoplasm] => 3A,7A,12A-Trihydroxy-5B-24-Oxocholestanoyl Coenzyme A [mitochondrion] + H+ [mitochondrion] + NADH [mitochondrion]. 3-Hydroxyacyl Coenzyme A Dehydrogenase, encoded by Hadha.
- 3A,7A,12A-Trihydroxy-5B-24-Oxocholestanoyl Coenzyme A [mitochondrion] + H+ [mitochondrion] + NADH [mitochondrion] + 0.00405221 prot_Q8BMS1 [cytoplasm] => (24R,25R)-3Alpha,7Alpha,12Alpha,24-Tetrahydroxy-5Beta-Cholestan-26-Oyl Coenzyme A [mitochondrion] + NAD+ [mitochondrion]. 3-Hydroxyacyl Coenzyme A Dehydrogenase (reversible), encoded by Hadha.
- (24R,25R)-3Alpha,7Alpha,12Alpha,24-Tetrahydroxy-5Beta-Cholestan-26-Oyl Coenzyme A [mitochondrion] + NAD+ [mitochondrion] + 0.00526876 prot_Q61425 [cytoplasm] => 3A,7A,12A-Trihydroxy-5B-24-Oxocholestanoyl Coenzyme A [mitochondrion] + H+ [mitochondrion] + NADH [mitochondrion]. 3-Hydroxyacyl Coenzyme A Dehydrogenase, encoded by Hadh.
- 3A,7A,12A-Trihydroxy-5B-24-Oxocholestanoyl Coenzyme A [mitochondrion] + H+ [mitochondrion] + NADH [mitochondrion] + 0.00526876 prot_Q61425 [cytoplasm] => (24R,25R)-3Alpha,7Alpha,12Alpha,24-Tetrahydroxy-5Beta-Cholestan-26-Oyl Coenzyme A [mitochondrion] + NAD+ [mitochondrion]. 3-Hydroxyacyl Coenzyme A Dehydrogenase (reversible), encoded by Hadh.
- Cholesterol [mitochondrion] + H+ [mitochondrion] + NADPH [mitochondrion] + Oxygen [mitochondrion] + 1.57187 prot_D6RG57 [cytoplasm] => Cholest-5-En-3Beta,22R-Diol [mitochondrion] + H2O [mitochondrion] + NADP+ [mitochondrion]. HMR 1927, encoded by Coq6.
- Cholest-5-En-3Beta,22R-Diol [mitochondrion] + H+ [mitochondrion] + NADPH [mitochondrion] + Oxygen [mitochondrion] + 2.30851 prot_A0A087WRA8 [cytoplasm] => Cholest-5-En-3Beta,20R,22R-Triol [mitochondrion] + H2O [mitochondrion] + NADP+ [mitochondrion]. 22Beta-Hydroxycholesterol:Oxygen Oxidoreductase (Side-Chain-Cleaving), encoded by Cyp11a1.
- Cholest-5-En-3Beta,20R,22R-Triol [mitochondrion] + H+ [mitochondrion] + NADPH [mitochondrion] + Oxygen [mitochondrion] + 2.30851 prot_A0A087WRA8 [cytoplasm] => 4-Methylpentanal [mitochondrion] + 2 H2O [mitochondrion] + NADP+ [mitochondrion] + Pregnenolone [mitochondrion]. 20Alpha, 22Beta-Dihydroxycholesterol, Ferredoxin:Oxygen Oxidoreductase (Side-Chain-Cleaving), encoded by Cyp11a1.
- Cholesterol [mitochondrion] + H+ [mitochondrion] + NADPH [mitochondrion] + Oxygen [mitochondrion] + 0.113145 prot_A0A1B0GSV7 [cytoplasm] => Cholest-5-En-3Beta,22R-Diol [mitochondrion] + H2O [mitochondrion] + NADP+ [mitochondrion]. HMR 1927, encoded by Cyp2e1.
- Cholesterol [mitochondrion] + H+ [mitochondrion] + NADPH [mitochondrion] + Oxygen [mitochondrion] + 17.4979 prot_B2RSR0 [cytoplasm] => Cholest-5-En-3Beta,22R-Diol [mitochondrion] + H2O [mitochondrion] + NADP+ [mitochondrion]. HMR 1927, encoded by Cyp4v3.
- Cortisol + H2O + NADP+ + 3.84417 prot_A0A0R4J048 => 4-Pregnene-11Beta,17Alpha-Diol-3,20-Dione + H+ + NADPH + Oxygen in the cytoplasm. 21-Deoxycortisol, Hydrogen-Donor:Oxygen Oxidoreductase (21-Hydroxylating), encoded by Cyp21a1.
- 4-Pregnene-11Beta,17Alpha-Diol-3,20-Dione + H2O + NADP+ + 0.112296 prot_A0A494B9N2 => 11Beta-Hydroxyprogesterone + H+ + NADPH + Oxygen in the cytoplasm. Steroid, Hydrogen-Donor:Oxygen Oxidoreductase (17-Alpha-Hydroxylating), encoded by Cyp17a1.
- 11Beta-Hydroxyprogesterone + H+ + NADPH + Oxygen + 3.84417 prot_A0A0R4J048 => Corticosterone + H2O + NADP+ in the cytoplasm. 11Beta-Hydroxyprogesterone, Hydrogen-Donor:Oxygen Oxidoreductase (21-Hydroxylating), encoded by Cyp21a1.
- Cortisol + NADP+ + 34.5161 prot_F2Z3U6 => Cortisone + H+ + NADPH in the cytoplasm. 11Beta-Hydroxysteroid Dehydrogenase, encoded by Hsd11b1.
- Cholesterol [mitochondrion] + H+ [mitochondrion] + NADPH [mitochondrion] + 2 Oxygen [mitochondrion] + 8.85758 prot_A0A087WRA8 [cytoplasm] => 4-Methylpentanal [mitochondrion] + 2 H2O [mitochondrion] + NADP+ [mitochondrion] + Pregnenolone [mitochondrion]. Cytochrome P450 11A1, mitochondrial [Precursor], encoded by Cyp11a1.
- 11-Deoxycorticosterone [mitochondrion] + H+ [mitochondrion] + NADPH [mitochondrion] + Oxygen [mitochondrion] + 8.70871 prot_P15539 [cytoplasm] => Corticosterone [mitochondrion] + H2O [mitochondrion] + NADP+ [mitochondrion]. Steroid 11-beta-hydroxylase, encoded by Cyp11b2.
- Corticosterone [mitochondrion] + H+ [mitochondrion] + NADPH [mitochondrion] + Oxygen [mitochondrion] + 424.361 prot_Q3TG86 [cytoplasm] => 18-Hydroxycorticosterone [mitochondrion] + H2O [mitochondrion] + NADP+ [mitochondrion]. Corticosterone 18-Monooxygenase, encoded by Cyp11b1.
- 18-Hydroxycorticosterone [mitochondrion] + H+ [mitochondrion] + NADPH [mitochondrion] + Oxygen [mitochondrion] + 8.76548 prot_Q3TG86 [cytoplasm] => Aldosterone [mitochondrion] + 2 H2O [mitochondrion] + NADP+ [mitochondrion]. Corticosterone 18-Monooxygenase, encoded by Cyp11b1.
- 11-Deoxycortisol [mitochondrion] + H+ [mitochondrion] + NADPH [mitochondrion] + Oxygen [mitochondrion] + 95.4308 prot_P15539 [cytoplasm] => Cortisol [mitochondrion] + H2O [mitochondrion] + NADP+ [mitochondrion]. Steroid 11-beta-hydroxylase (EC 1.14.15.4), encoded by Cyp11b2.
- 11-Deoxycorticosterone [mitochondrion] + H+ [mitochondrion] + NADPH [mitochondrion] + 2 Oxygen [mitochondrion] + 8.76548 prot_Q3TG86 [cytoplasm] => Aldosterone [mitochondrion] + 2 H2O [mitochondrion] + NADP+ [mitochondrion]. Steroid 11-beta-hydroxylase, encoded by Cyp11b1.
- 3Beta-Hydroxyandrost-5-En-17-One 3-Sulfate [endoplasmic_reticulum] + H2O [endoplasmic_reticulum] + 0.353958 prot_A0AAA9WWD8 [cytoplasm] => 3Beta-Hydroxyandrost-5-En-17-One [endoplasmic_reticulum] + H+ [endoplasmic_reticulum] + Sulfate [endoplasmic_reticulum]. Steryl-sulfatase (EC 3.1.6.2), encoded by Sts.
- 3Beta-Hydroxyandrost-5-En-17-One [endoplasmic_reticulum] + NAD+ [endoplasmic_reticulum] + 0.00238145 prot_P26149 [cytoplasm] => Androst-4-Ene-3,17-Dione [endoplasmic_reticulum] + H+ [endoplasmic_reticulum] + NADH [endoplasmic_reticulum]. 3 beta-hydroxysteroid dehydrogenase/delta 5-->4-isomerase type I (EC 5.3.3.1), encoded by Hsd3b2.
- Androst-4-Ene-3,17-Dione [endoplasmic_reticulum] + H+ [endoplasmic_reticulum] + NADH [endoplasmic_reticulum] + 2.76693 prot_P51658 [cytoplasm] => NAD+ [endoplasmic_reticulum] + Testosterone [endoplasmic_reticulum]. 17-beta-hydroxysteroid dehydrogenase (EC 1.1.1.51), encoded by Hsd17b2.
- NADPH [endoplasmic_reticulum] + 2 Oxygen [endoplasmic_reticulum] + 0.402731 prot_C3UPC8 [cytoplasm] + Testosterone [endoplasmic_reticulum] => Estradiol [endoplasmic_reticulum] + Formate [endoplasmic_reticulum] + 2 H2O [endoplasmic_reticulum] + NADP+ [endoplasmic_reticulum]. Aromatase, encoded by Cyp19a1.
- Estradiol [endoplasmic_reticulum] + H+ [endoplasmic_reticulum] + NADPH [endoplasmic_reticulum] + Oxygen [endoplasmic_reticulum] + 0.915963 prot_standard [cytoplasm] => Estriol [endoplasmic_reticulum] + H2O [endoplasmic_reticulum] + NADP+ [endoplasmic_reticulum]. ESTRr, no gene assigned.
- Estradiol [endoplasmic_reticulum] + H+ [endoplasmic_reticulum] + NADPH [endoplasmic_reticulum] + Oxygen [endoplasmic_reticulum] + 217.043 prot_Q8BRY0 [cytoplasm] => H2O [endoplasmic_reticulum] + 4-Hydroxyestradiol [endoplasmic_reticulum] + NADP+ [endoplasmic_reticulum]. Cytochrome P450 1B1, encoded by Cyp1b1.
- Estradiol [endoplasmic_reticulum] + H+ [endoplasmic_reticulum] + NADPH [endoplasmic_reticulum] + Oxygen [endoplasmic_reticulum] + 0.13059 prot_D3Z707 [cytoplasm] => H2O [endoplasmic_reticulum] + 4-Hydroxyestradiol [endoplasmic_reticulum] + NADP+ [endoplasmic_reticulum]. Cytochrome P450 1B1, encoded by Cyp3a25.
- Estradiol [endoplasmic_reticulum] + H+ [endoplasmic_reticulum] + NADPH [endoplasmic_reticulum] + Oxygen [endoplasmic_reticulum] + 0.526455 prot_Q3UW87 [cytoplasm] => H2O [endoplasmic_reticulum] + 4-Hydroxyestradiol [endoplasmic_reticulum] + NADP+ [endoplasmic_reticulum]. Cytochrome P450 1B1, encoded by Cyp3a13.
- Estradiol [endoplasmic_reticulum] + H+ [endoplasmic_reticulum] + NADPH [endoplasmic_reticulum] + Oxygen [endoplasmic_reticulum] + 0.357375 prot_Q2KHL4 [cytoplasm] => H2O [endoplasmic_reticulum] + 4-Hydroxyestradiol [endoplasmic_reticulum] + NADP+ [endoplasmic_reticulum]. Cytochrome P450 1B1, encoded by Cyp3a16.
- Estradiol [endoplasmic_reticulum] + H+ [endoplasmic_reticulum] + NADPH [endoplasmic_reticulum] + Oxygen [endoplasmic_reticulum] + 3.34191 prot_Q9EQW4 [cytoplasm] => H2O [endoplasmic_reticulum] + 4-Hydroxyestradiol [endoplasmic_reticulum] + NADP+ [endoplasmic_reticulum]. Cytochrome P450 1B1, encoded by Cyp3a44.
- Estradiol [endoplasmic_reticulum] + H+ [endoplasmic_reticulum] + NADPH [endoplasmic_reticulum] + Oxygen [endoplasmic_reticulum] + 0.304686 prot_Q3UEN8 [cytoplasm] => H2O [endoplasmic_reticulum] + 4-Hydroxyestradiol [endoplasmic_reticulum] + NADP+ [endoplasmic_reticulum]. Cytochrome P450 1B1, encoded by Cyp3a11.
- Estradiol [endoplasmic_reticulum] + H+ [endoplasmic_reticulum] + NADPH [endoplasmic_reticulum] + Oxygen [endoplasmic_reticulum] + 0.228801 prot_A0A0G2JE14 [cytoplasm] => H2O [endoplasmic_reticulum] + 4-Hydroxyestradiol [endoplasmic_reticulum] + NADP+ [endoplasmic_reticulum]. Cytochrome P450 1B1, encoded by Cyp3a59.
- Estradiol [endoplasmic_reticulum] + H+ [endoplasmic_reticulum] + NADPH [endoplasmic_reticulum] + Oxygen [endoplasmic_reticulum] + 1.23229 prot_D3YYZ0 [cytoplasm] => H2O [endoplasmic_reticulum] + 4-Hydroxyestradiol [endoplasmic_reticulum] + NADP+ [endoplasmic_reticulum]. Cytochrome P450 1B1, encoded by Cyp3a57.
- Estradiol [endoplasmic_reticulum] + H+ [endoplasmic_reticulum] + NADPH [endoplasmic_reticulum] + Oxygen [endoplasmic_reticulum] + 0.224103 prot_Q9JMA7 [cytoplasm] => H2O [endoplasmic_reticulum] + 4-Hydroxyestradiol [endoplasmic_reticulum] + NADP+ [endoplasmic_reticulum]. Cytochrome P450 1B1, encoded by Cyp3a41b.
- H+ [endoplasmic_reticulum] + NADPH [endoplasmic_reticulum] + Oxygen [endoplasmic_reticulum] + 0.402731 prot_C3UPC8 [cytoplasm] + Testosterone [endoplasmic_reticulum] => H2O [endoplasmic_reticulum] + NADP+ [endoplasmic_reticulum] + W Hydroxy Testosterone [endoplasmic_reticulum]. Cytochrome p450 P450 3A43 (EC 1.14.14.1), encoded by Cyp19a1.
- H+ [endoplasmic_reticulum] + NADPH [endoplasmic_reticulum] + Oxygen [endoplasmic_reticulum] + 0.526455 prot_Q3UW87 [cytoplasm] + Testosterone [endoplasmic_reticulum] => 6-Beta-Hydroxy Testosterone [endoplasmic_reticulum] + H2O [endoplasmic_reticulum] + NADP+ [endoplasmic_reticulum]. Cytochrome p450 P450 3A7, encoded by Cyp3a13.
- H+ [endoplasmic_reticulum] + NADPH [endoplasmic_reticulum] + 0.0162074 prot_Q99N99 [cytoplasm] + Testosterone [endoplasmic_reticulum] => 17Beta-Hydroxy-5Alpha-Androstan-3-One [endoplasmic_reticulum] + NADP+ [endoplasmic_reticulum]. 3-oxo-5-alpha-steroid 4-dehydrogenase (EC 1.3.1.3), encoded by Srd5a2.
- H+ [endoplasmic_reticulum] + NADPH [endoplasmic_reticulum] + 0.0166485 prot_A0A0R4J136 [cytoplasm] + Testosterone [endoplasmic_reticulum] => 17Beta-Hydroxy-5Alpha-Androstan-3-One [endoplasmic_reticulum] + NADP+ [endoplasmic_reticulum]. 3-oxo-5-alpha-steroid 4-dehydrogenase (EC 1.3.1.3), encoded by Srd5a1.
- Androst-4-Ene-3,17-Dione [endoplasmic_reticulum] + H+ [endoplasmic_reticulum] + NADPH [endoplasmic_reticulum] + 2.2705 prot_P70385 [cytoplasm] => NADP+ [endoplasmic_reticulum] + Testosterone [endoplasmic_reticulum]. Testicular 17-beta-hydroxysteroid dehydrogenase (EC 1.1.1.64), encoded by Hsd17b3.
- Androst-4-Ene-3,17-Dione [endoplasmic_reticulum] + NADPH [endoplasmic_reticulum] + 2 Oxygen [endoplasmic_reticulum] + 0.402731 prot_C3UPC8 [cytoplasm] => Estrone [endoplasmic_reticulum] + Formate [endoplasmic_reticulum] + 2 H2O [endoplasmic_reticulum] + NADP+ [endoplasmic_reticulum]. Aromatase, encoded by Cyp19a1.

Subsystem: Steroid metabolism